Porphyrin and chlorophyll metabolism in Chloroherpeton thalassium (strain ATCC 35110 / GB-78)
Subsystem of Path2Models BMID000000141337, a genome-scale metabolic model of Chloroherpeton thalassium (strain ATCC 35110 / GB-78). It holds 66 reactions and 96 genes.
The model assigns no subsystems; reactions are grouped by the KEGG pathway of their KEGG reaction, so a group may be only a fragment of its pathway. Arrows are two-way because the pipeline did not curate directions.

1. R06271
   2 H(+) + divinyl protochlorophyllide a ⇌ monovinyl protochlorophyllide a  (intracellular)
   Genes: Ctha_0627
   KEGG R06271

2. ATP-dependent ferredoxin:protochlorophyllide-a 7,8-oxidoreductase, EC 1.3.7.7
   reduced ferredoxin + 2 ATP + chlorophyllide a ⇌ oxidized ferredoxin + 2 ADP + 2 phosphate + monovinyl protochlorophyllide a  (intracellular)
   Genes: Ctha_1371 or Ctha_1372 or Ctha_1373 or MetaCyc_GHTO_1398_MONOMER or MetaCyc_GHTO_1399_MONOMER
   KEGG R06282

3. chlorophyllide-a:NADP+ oxidoreductase, EC 1.3.1.33, 1.3.1.75
   H(+) + NADPH + divinyl protochlorophyllide a ⇌ NADP(+) + monovinyl protochlorophyllide a  (intracellular)
   Genes: Ctha_0627 or MetaCyc_GHTO_615_MONOMER
   KEGG R06896

4. Chlorophyllide-a:NADP+ 7,8-oxidoreductase, EC 1.3.1.33
   H(+) + NADPH + monovinyl protochlorophyllide a ⇌ NADP(+) + chlorophyllide a  (intracellular)
   Genes: Ctha_1371 or Ctha_1372 or Ctha_1373
   KEGG R03845

5. chlorophyllide-a:phytyl-diphosphate phytyltransferase, EC 2.5.1.62, 3.1.1.14
   H(+) + diphosphate(3-) + chlorophyll a ⇌ H(+) + chlorophyllide a + Phytyl diphosphate  (intracellular)
   Genes: Ctha_2034 or Ctha_2606
   KEGG R06284

6. 3-vinylbacteriochlorophyllide-a:ferredoxin oxidoreductase
   reduced ferredoxin + chlorophyllide a ⇌ 3-Vinylbacteriochlorophyllide a + oxidized ferredoxin  (intracellular)
   Genes: Ctha_0198 or Ctha_0817 or Ctha_2720
   KEGG R09053

7. 3-hydroxyethylbacteriochlorophyllide-a:ferredoxin oxidoreductase
   reduced ferredoxin + 3-hydroxyethylchlorophyllide a ⇌ oxidized ferredoxin + 3-Hydroxyethylbacteriochlorophyllide a  (intracellular)
   Genes: Ctha_0198 or Ctha_0817 or Ctha_2720
   KEGG R09060

8. R09055, EC 1.-.-.-
   3-Hydroxyethylbacteriochlorophyllide a ⇌ Bacteriochlorophyllide a  (intracellular)
   Genes: Ctha_2719
   KEGG R09055

9. R09058
   3 H(+) + H(+) + Geranylgeranyl diphosphate + 3 NADPH + Bacteriochlorophyllide a ⇌ diphosphate(3-) + bacteriochlorophyll a + 3 NADP(+)  (intracellular)
   Genes: Ctha_2034 or Ctha_2606 or Ctha_1271
   KEGG R09058

10. L-glutamate-semialdehyde: NADP+ oxidoreductase(L-glutamyl-tRNA(Glu)-forming), EC 1.2.1.70
   H(+) + NADPH + L-glutamyl-tRNA(Glu) ⇌ (S)-4-amino-5-oxopentanoic acid zwitterion + NADP(+) + tRNA(Glu)  (intracellular)
   Genes: Ctha_2289 or MetaCyc_GHTO_2331_MONOMER
   KEGG R04109

11. (S)-4-Amino-5-oxopentanoate 4,5-aminomutase, EC 5.4.3.8
   5-aminolevulinate ⇌ (S)-4-amino-5-oxopentanoic acid zwitterion  (intracellular)
   Genes: Ctha_0025 or Ctha_2091 or MetaCyc_GHTO_25_MONOMER
   KEGG R02272

12. R05812, EC 1.3.1.54
   H(+) + cobalt-precorrin-6A + NADPH ⇌ NADP(+) + cobalt-dihydro-precorrin 6  (intracellular)
   Genes: Ctha_2214
   KEGG R05812

13. precorrin-6Y:NADP+ oxidoreductase, EC 1.3.1.54
   H(+) + H(+) + precorrin-6A + NADPH ⇌ NADP(+) + precorrin-6B  (intracellular)
   Genes: Ctha_2214
   KEGG R05150

14. R09057
   3 H(+) + Bacteriochlorophyllide b + Geranylgeranyl diphosphate + 3 NADPH ⇌ diphosphate(3-) + 3 NADP(+) + Bacterio-chlorophyll b  (intracellular)
   Genes: Ctha_2034 or Ctha_2606 or Ctha_1271
   KEGG R09057

15. magnesium-protoporphyrin-IX 13-monomethyl ester,NADPH:oxygen oxidoreductase (hydroxylating), EC 1.14.13.81
   H2O + NADP(+) + 131-hydroxy-magnesium-protoporphyrin IX 13-monomethyl ester ⇌ H(+) + dioxygen + NADPH + magnesium-protoporphyrin IX 13-monomethyl ester  (intracellular)
   Genes: Ctha_0811
   KEGG R06265

16. R06268
   H2O + an oxidized electron acceptor + magnesium-protoporphyrin IX 13-monomethyl ester ⇌ AH2 + 131-hydroxy-magnesium-protoporphyrin IX 13-monomethyl ester  (intracellular)
   Genes: Ctha_0811
   KEGG R06268

17. R06270
   AH2 + divinyl protochlorophyllide a ⇌ an oxidized electron acceptor + 131-oxo-magnesium-protoporphyrin IX 13-monomethyl ester  (intracellular)
   Genes: Ctha_0811
   KEGG R06270

18. R06269
   AH2 + 131-oxo-magnesium-protoporphyrin IX 13-monomethyl ester ⇌ an oxidized electron acceptor + 131-hydroxy-magnesium-protoporphyrin IX 13-monomethyl ester  (intracellular)
   Genes: Ctha_0811
   KEGG R06269

19. magnesium-protoporphyrin-IX 13-monomethyl ester,NADPH:oxygen oxidoreductase (hydroxylating), EC 1.14.13.81
   2 H2O + NADP(+) + 131-oxo-magnesium-protoporphyrin IX 13-monomethyl ester ⇌ H(+) + dioxygen + NADPH + 131-hydroxy-magnesium-protoporphyrin IX 13-monomethyl ester  (intracellular)
   Genes: Ctha_0811
   KEGG R06266

20. Fe(II):oxygen oxidoreductase, EC 1.16.3.1
   4 H(+) + 4 Fe(2+) + dioxygen ⇌ 4 Fe(3+) + 2 H2O  (intracellular)
   Genes: Ctha_1860 or MetaCyc_GHTO_1898_MONOMER
   KEGG R00078

21. Coproporphyrinogen:oxygen oxidoreductase(decarboxylating), EC 1.3.3.3
   2 H(+) + dioxygen + coproporphyrinogen III(4-) ⇌ 2 CO(2) + 2 H2O + protoporphyrinogen(2-)  (intracellular)
   Genes: Ctha_0774 or Ctha_0886
   KEGG R03220

22. coproporphyrinogen-III:S-adenosyl-L-methionine oxidoreductase(decarboxylating), EC 1.3.99.22
   2 CO(2) + 2 5'-deoxyadenosine + protoporphyrinogen(2-) + 2 L-methionine zwitterion ⇌ 2 S-adenosyl-L-methionine + coproporphyrinogen III(4-)  (intracellular)
   Genes: Ctha_0774 or Ctha_0886 or MetaCyc_GHTO_785_MONOMER or MetaCyc_GHTO_897_MONOMER
   KEGG R06895

23. S-adenosyl-L-methionine:magnesium-protoporphyrin-IX O-methyltransferase, EC 2.1.1.11
   S-adenosyl-L-homocysteine + magnesium-protoporphyrin IX 13-monomethyl ester ⇌ S-adenosyl-L-methionine + Mg-protoporphyrin  (intracellular)
   Genes: Ctha_1284 or MetaCyc_GHTO_1309_MONOMER
   KEGG R04237

24. S-adenosyl-L-methionine:uroporphyrin-III C-methyltransferase, EC 2.1.1.107
   H(+) + 2 S-adenosyl-L-homocysteine + dihydrosirohydrochlorin ⇌ 2 S-adenosyl-L-methionine + uroporphyrinogen III(8-)  (intracellular)
   Genes: Ctha_0952 or Ctha_2224
   KEGG R03194

25. S-adenosyl-L-methionine:cobalt-factor-II C20-methyltransferase, EC 2.1.1.151
   H(+) + S-adenosyl-L-homocysteine + cobalt-factor III ⇌ S-adenosyl-L-methionine + cobalt-sirohydrochlorin  (intracellular)
   Genes: Ctha_2221
   KEGG R05808

26. S-adenosyl-L-methionine:precorrin-4 C20-methyltransferase, EC 2.1.1.130
   H(+) + precorrin-3A(7-) + S-adenosyl-L-homocysteine ⇌ S-adenosyl-L-methionine + dihydrosirohydrochlorin  (intracellular)
   Genes: Ctha_2221
   KEGG R03948

27. S-Adenosyl-L-methionine:1-precorrin-6Y C5,15-methyltransferase (C-12-decarboxylating), EC 2.1.1.132
   2 H(+) + CO(2) + precorrin-8X(7-) + 2 S-adenosyl-L-homocysteine ⇌ 2 S-adenosyl-L-methionine + precorrin-6B  (intracellular)
   Genes: Ctha_2217 or MetaCyc_GHTO_2259_MONOMER
   KEGG R05149

28. S-adenosyl-L-methionine:cobalt-precorrin-5B (C1)-methyltransferase, EC 2.1.1.195
   2 H(+) + S-adenosyl-L-homocysteine + cobalt-precorrin-6A ⇌ S-adenosyl-L-methionine + Cobalt-precorrin 5B  (intracellular)
   Genes: Ctha_2212
   KEGG R07773

29. R09062
   S-adenosyl-L-homocysteine + Bacteriochlorophyllide d ⇌ 3-Vinylbacteriochlorophyllide d + S-adenosyl-L-methionine + H2O  (intracellular)
   Genes: Ctha_1292 or Ctha_2306 or Ctha_2718
   KEGG R09062

30. S-adenosyl-L-methionine:bacteriochlorophyllide-d C20-methyltransferase, EC 2.1.1.-
   H(+) + Bacteriochlorophyllide c + S-adenosyl-L-homocysteine ⇌ S-adenosyl-L-methionine + Bacteriochlorophyllide d  (intracellular)
   Genes: Ctha_1500
   KEGG R09063

31. trans,trans-farnesyl-diphosphate:bacteriochlorophyllide-d farnesyltransferase, EC 2.5.1.-
   Farnesyl diphosphate + Bacteriochlorophyllide d ⇌ diphosphate(3-) + Bacteriochlorophyll d  (intracellular)
   Genes: Ctha_0582
   KEGG R09065

32. L-glutamate:tRNA(Glu) ligase (AMP-forming), EC 6.1.1.17, 6.1.1.24
   ATP + L-glutamate + tRNA(Glu) ⇌ diphosphate(3-) + AMP + L-glutamyl-tRNA(Glu)  (intracellular)
   Genes: Ctha_2685 or MetaCyc_GHTO_2735_MONOMER
   KEGG R05578

33. R05222, EC 2.7.7.62
   H(+) + GTP + adenosylcobinamide phosphate(1-) ⇌ diphosphate(3-) + adenosylcobinamide-GDP  (intracellular)
   Genes: Ctha_1963 or MetaCyc_GHTO_2003_MONOMER
   KEGG R05222

34. R05223, EC 2.7.8.26
   H(+) + GMP(3-) + adenosylcobalamin ⇌ adenosylcobinamide-GDP + alpha-ribazole  (intracellular)
   Genes: Ctha_0108 or MetaCyc_GHTO_108_MONOMER
   KEGG R05223

35. R04594, EC 3.1.3.73
   alpha-ribazole + phosphate ⇌ alpha-ribazole 5'-phosphate(2-) + H2O  (intracellular)
   Genes: Ctha_0109 or MetaCyc_GHTO_109_MONOMER
   KEGG R04594

36. Nicotinate-nucleotide:dimethylbenzimidazole phospho-D-ribosyltransferase, EC 2.4.2.21
   H(+) + alpha-ribazole 5'-phosphate(2-) + nicotinate ⇌ 5,6-dimethylbenzimidazole + nicotinate beta-D-ribonucleotide  (intracellular)
   Genes: Ctha_0107 or MetaCyc_GHTO_107_MONOMER
   KEGG R04148

37. chlorophyllide-b:phytyl-diphosphate phytyltransferase, EC 2.5.1.-, 2.5.1.62
   H(+) + chlorophyll b + diphosphate(3-) ⇌ H(+) + Phytyl diphosphate + chlorophyllide b  (intracellular)
   Genes: Ctha_2034 or Ctha_2606
   KEGG R09067

38. chlorophyll chlorophyllidohydrolase, EC 3.1.1.14
   H(+) + phytol + chlorophyllide b ⇌ chlorophyll b + H2O  (intracellular)
   Genes: Ctha_2034 or Ctha_2606
   KEGG R09068

39. trans,trans-farnesyl-diphosphate:bacteriochlorophyllide-c farnesyltransferase, EC 2.5.1.-
   diphosphate(3-) + Bacteriochlorophyll c ⇌ Bacteriochlorophyllide c + Farnesyl diphosphate  (intracellular)
   Genes: Ctha_0582
   KEGG R09064

40. S-adenosyl-L-methionine:precorrin-4 C11 methyltransferase, EC 2.1.1.133
   H(+) + precorrin-5(8-) + S-adenosyl-L-homocysteine ⇌ precorrin-4(8-) + S-adenosyl-L-methionine  (intracellular)
   Genes: MetaCyc_GHTO_2257_MONOMER
   KEGG R05181

41. sirohydrochlorin cobalt-lyase, EC 4.99.1.3
   H(+) + cobalt-sirohydrochlorin ⇌ Co(2+) + sirohydrochlorin  (intracellular)
   Genes: Ctha_2223
   KEGG R05807

42. hydrogenobyrinic-acid-a,c-diamide:cobalt cobalt-ligase (ADP-forming), EC 6.6.1.2
   H2O + ATP + Co(2+) + hydrogenobyrinate a,c-diamide ⇌ 3 H(+) + ADP + phosphate + cob(II)yrinic acid a,c diamide(4-)  (intracellular)
   Genes: Ctha_2441 or Ctha_2445 or MetaCyc_GHTO_1310_MONOMER or MetaCyc_GHTO_1312_MONOMER or MetaCyc_GHTO_1735_MONOMER or MetaCyc_GHTO_2488_MONOMER or MetaCyc_GHTO_2492_MONOMER
   KEGG R05227

43. cobyrinate:L-glutamine amido-ligase (ADP-forming), EC 6.3.5.11
   2 H(+) + 2 ADP + 2 L-glutamate + 2 phosphate + cob(II)yrinic acid a,c diamide(4-) ⇌ cob(II)yrinate(6-) + 2 H2O + 2 ATP + 2 L-glutamine zwitterion  (intracellular)
   Genes: Ctha_0796
   KEGG R05815

44. R05224, EC 6.3.5.9
   2 H2O + 2 ATP + 2 L-glutamine zwitterion + hydrogenobyrinate ⇌ 2 H(+) + 2 ADP + 2 L-glutamate + 2 phosphate + hydrogenobyrinate a,c-diamide  (intracellular)
   Genes: Ctha_0796 or MetaCyc_GHTO_807_MONOMER or MetaCyc_GHTO_2699_MONOMER
   KEGG R05224

45. R05225, EC 6.3.5.10
   4 H(+) + 4 ADP + adenosylcobyrate + 4 L-glutamate + 4 phosphate ⇌ adenosylcob(III)yrinate a,c-diamide + 4 H2O + 4 ATP + 4 L-glutamine zwitterion  (intracellular)
   Genes: Ctha_1276 or MetaCyc_GHTO_1301_MONOMER
   KEGG R05225

46. ATP:cob(I)yrinic acid-a,c-diamide Cobeta-adenosyltransferase, EC 2.5.1.17
   H(+) + ATP + Cob(I)yrinate a,c diamide ⇌ adenosylcob(III)yrinate a,c-diamide + triphosphate(4-)  (intracellular)
   Genes: Ctha_2119
   KEGG R05220

47. ATP:cobinamide Cobeta-adenosyltransferase, EC 2.5.1.17
   H(+) + cob(I)inamide + ATP ⇌ triphosphate(4-) + adenosylcobinamide  (intracellular)
   Genes: Ctha_2119 or MetaCyc_GHTO_2161_MONOMER or MetaCyc_GHTO_2253_MONOMER
   KEGG R07268

48. R05221, EC 2.7.1.156
   H(+) + ADP + adenosylcobinamide phosphate(1-) ⇌ ATP + adenosylcobinamide  (intracellular)
   Genes: Ctha_1963
   KEGG R05221

49. R06558, EC 2.7.1.156
   H(+) + GTP + adenosylcobinamide ⇌ H(+) + GDP(2-) + adenosylcobinamide phosphate(1-)  (intracellular)
   Genes: Ctha_1963
   KEGG R06558

50. adenosylcobyric acid:(R)-1-aminopropan-2-yl phosphate ligase, EC 6.3.1.10
   H(+) + ADP + adenosylcobinamide phosphate(1-) + phosphate ⇌ (R)-1-ammoniopropan-2-yl phosphate(1-) + ATP + adenosylcobyrate  (intracellular)
   Genes: Ctha_1273 or MetaCyc_GHTO_1298_MONOMER
   KEGG R06529

51. adenosylcobyric acid:(R)-1-aminopropan-2-ol ligase (ADP-forming), EC 6.3.1.10
   H(+) + adenosylcobinamide + ADP + phosphate ⇌ (2R)-2-hydroxypropylammonium + ATP + adenosylcobyrate  (intracellular)
   Genes: Ctha_1273
   KEGG R07302

52. adenosylcobinamide amidohydrolase, EC 3.5.1.90
   H2O + adenosylcobinamide ⇌ (2R)-2-hydroxypropylammonium + adenosylcobyrate  (intracellular)
   Genes: Ctha_1273
   KEGG R05226

53. L-threonine-O-3-phosphate carboxy-lyase, EC 4.1.1.81
   H(+) + O-phosphonato-L-threonine(2-) ⇌ CO(2) + (R)-1-ammoniopropan-2-yl phosphate(1-)  (intracellular)
   Genes: Ctha_1274
   KEGG R06530

54. Uroporphyrinogen-III carboxy-lyase, EC 4.1.1.37
   4 H(+) + uroporphyrinogen III(8-) ⇌ 4 CO(2) + coproporphyrinogen III(4-)  (intracellular)
   Genes: Ctha_0924 or MetaCyc_GHTO_937_MONOMER
   KEGG R03197

55. Uroporphyrinogen I carboxy-lyase, EC 4.1.1.37
   4 H(+) + uroporphyrinogen I ⇌ 4 CO(2) + coproporphyrinogen I  (intracellular)
   Genes: Ctha_0924 or MetaCyc_GHTO_937_MONOMER
   KEGG R04972

56. ATP:cob(I)alamin Co-beta-adenosyltransferase, EC 2.5.1.17
   H(+) + ATP + cob(I)alamin ⇌ triphosphate(4-) + adenosylcobalamin  (intracellular)
   Genes: MetaCyc_GHTO_2161_MONOMER or MetaCyc_GHTO_2253_MONOMER
   KEGG R01492

57. Hydroxymethylbilane hydro-lyase(cyclizing), EC 4.2.1.75
   H2O + uroporphyrinogen III(8-) ⇌ preuroporphyrinogen(8-)  (intracellular)
   Genes: Ctha_2291
   KEGG R03165

58. porphobilinogen:(4-[2-carboxyethyl]-3-[carboxymethyl]pyrrol-2-yl)methyltransferase (hydrolysing), EC 2.5.1.61, 4.2.1.24, 4.3.1.8
   H2O + 4 porphobilinogen(1-) ⇌ 4 NH4(+) + preuroporphyrinogen(8-)  (intracellular)
   Genes: Ctha_2290
   KEGG R00084

59. Magnesium-protoporphyrin IX chelatase, EC 6.6.1.1
   H2O + ATP + Mg(2+) + Protoporphyrin ⇌ 3 H(+) + ADP + phosphate + Mg-protoporphyrin  (intracellular)
   Genes: Ctha_1285 or Ctha_1287 or Ctha_1698 or Ctha_2073 or Ctha_2074 or Ctha_2442 or Ctha_2443 or Ctha_2504 or MetaCyc_GHTO_305_MONOMER or MetaCyc_GHTO_2554_MONOMER or MetaCyc_GHTO_2113_MONOMER or MetaCyc_GHTO_2114_MONOMER or MetaCyc_GHTO_2489_MONOMER or MetaCyc_GHTO_2490_MONOMER
   KEGG R03877

60. protoporphyrinogen-IX:oxygen oxidoreductase, EC 1.3.3.4
   3 hydrogen peroxide + Protoporphyrin ⇌ protoporphyrinogen(2-) + 3 dioxygen  (intracellular)
   KEGG R03222

61. magnesium-protoporphyrin-IX 13-monomethyl ester,NADPH:oxygen oxidoreductase (hydroxylating), EC 1.14.13.81
   2 H2O + NADP(+) + divinyl protochlorophyllide a ⇌ H(+) + dioxygen + NADPH + 131-oxo-magnesium-protoporphyrin IX 13-monomethyl ester  (intracellular)
   Genes: Ctha_0811
   KEGG R06267

62. chlorophyll chlorophyllidohydrolase, EC 3.1.1.14
   H2O + chlorophyll a ⇌ H(+) + phytol + chlorophyllide a  (intracellular)
   Genes: Ctha_2034 or Ctha_2606
   KEGG R05618

63. protoheme ferro-lyase (protoporphyrin-forming), EC 4.99.1.1
   2 H(+) + heme b ⇌ Fe(2+) + Protoporphyrin  (intracellular)
   Genes: Ctha_2333 or Ctha_2570 or MetaCyc_GHTO_2375_MONOMER or MetaCyc_GHTO_2620_MONOMER
   KEGG R00310

64. 5-aminolevulinate hydro-lyase (adding 5-aminolevulinate and cyclizing; porphobilinogen-forming), EC 4.2.1.24
   H(+) + 2 H2O + porphobilinogen(1-) ⇌ 2 5-aminolevulinate  (intracellular)
   Genes: Ctha_2298 or MetaCyc_GHTO_2340_MONOMER
   KEGG R00036

65. R07412
   ferroheme o ⇌ heme a  (intracellular)
   Genes: Ctha_2324
   KEGG R07412

66. Precorrin 8X 11,12-methylmutase, EC 5.4.1.2
   H(+) + precorrin-8X(7-) ⇌ hydrogenobyrinate  (intracellular)
   Genes: MetaCyc_GHTO_2262_MONOMER
   KEGG R05177